Carnobacterium_maltaromaticum_A42_bc86_testmultiplegenomes (TheMEMOLab/SalmonMicrobialGenomeAtlas_SMGA): Reactions with no subsystem (part 1 of 3)
Organism: Carnobacterium maltaromaticum
267 reactions and 345 genes.

reaction | equation | compartment | EC | gene rule | PMID
R_rxn00066: NADH hydrogen peroxide oxidoreductase | H+ + Hydrogen peroxide + NADH → 2 H2O + NAD+ | cytosol | 1.11.1.1 | Carnobacterium_maltaromaticum_A42_bc86__testmultiplegenomes.RAST.CDS.3840 or Carnobacterium_maltaromaticum_A42_bc86__testmultiplegenomes.RAST.CDS.78 or Carnobacterium_maltaromaticum_A42_bc86__testmultiplegenomes.RAST.CDS.3839 | -
R_rxn00137: Adenosine 3 5 bisphosphate 3 phosphohydrolase | H2O + Adenosine 3',5'-bisphosphate → Phosphate + AMP | cytosol | 3.1.3.7 | unknown gene | -
R_rxn00546: D Mannitol 1 phosphate NAD plus 5 oxidoreductase | NAD+ + D-Mannitol 1-phosphate ⇌ H+ + NADH + D-Fructose 6-phosphate | cytosol | 1.1.1.17 | Carnobacterium_maltaromaticum_A42_bc86__testmultiplegenomes.RAST.CDS.2294 | -
R_rxn00558: D glucose 6 phosphate aldose ketose isomerase | D-Glucose 6-phosphate ⇌ D-Fructose 6-phosphate | cytosol | 5.3.1.9 | Carnobacterium_maltaromaticum_A42_bc86__testmultiplegenomes.RAST.CDS.1341 | -
R_rxn00559: D mannose 6 phosphate aldose ketose isomerase | D-Mannose 6-phosphate ⇌ D-Fructose 6-phosphate | cytosol | 5.3.1.8 | Carnobacterium_maltaromaticum_A42_bc86__testmultiplegenomes.RAST.CDS.1030 | -
R_rxn00547: ATP D fructose 6 phosphotransferase | ATP + D-Fructose → ADP + H+ + D-Fructose 6-phosphate | cytosol | 2.7.1.1, 2.7.1.4 | Carnobacterium_maltaromaticum_A42_bc86__testmultiplegenomes.RAST.CDS.1336 or Carnobacterium_maltaromaticum_A42_bc86__testmultiplegenomes.RAST.CDS.4519 | -
R_rxn00608: 6 phospho beta D glucosyl 1 4 D glucose 6 phosphoglucohydrolase | H2O + 6-Phospho-beta-D-glucosyl-(1,4)-D-glucose → D-Glucose + D-Glucose 6-phosphate | cytosol | 3.2.1.86 | Carnobacterium_maltaromaticum_A42_bc86__testmultiplegenomes.RAST.CDS.3601 or Carnobacterium_maltaromaticum_A42_bc86__testmultiplegenomes.RAST.CDS.957 or Carnobacterium_maltaromaticum_A42_bc86__testmultiplegenomes.RAST.CDS.174 or Carnobacterium_maltaromaticum_A42_bc86__testmultiplegenomes.RAST.CDS.736 or Carnobacterium_maltaromaticum_A42_bc86__testmultiplegenomes.RAST.CDS.3600 or Carnobacterium_maltaromaticum_A42_bc86__testmultiplegenomes.RAST.CDS.3717 or Carnobacterium_maltaromaticum_A42_bc86__testmultiplegenomes.RAST.CDS.4112 or Carnobacterium_maltaromaticum_A42_bc86__testmultiplegenomes.RAST.CDS.3742 or Carnobacterium_maltaromaticum_A42_bc86__testmultiplegenomes.RAST.CDS.160 or Carnobacterium_maltaromaticum_A42_bc86__testmultiplegenomes.RAST.CDS.173 or Carnobacterium_maltaromaticum_A42_bc86__testmultiplegenomes.RAST.CDS.4110 or Carnobacterium_maltaromaticum_A42_bc86__testmultiplegenomes.RAST.CDS.3027 or Carnobacterium_maltaromaticum_A42_bc86__testmultiplegenomes.RAST.CDS.820 or Carnobacterium_maltaromaticum_A42_bc86__testmultiplegenomes.RAST.CDS.3743 or Carnobacterium_maltaromaticum_A42_bc86__testmultiplegenomes.RAST.CDS.4111 or Carnobacterium_maltaromaticum_A42_bc86__testmultiplegenomes.RAST.CDS.296 or Carnobacterium_maltaromaticum_A42_bc86__testmultiplegenomes.RAST.CDS.3716 or Carnobacterium_maltaromaticum_A42_bc86__testmultiplegenomes.RAST.CDS.297 or Carnobacterium_maltaromaticum_A42_bc86__testmultiplegenomes.RAST.CDS.821 or Carnobacterium_maltaromaticum_A42_bc86__testmultiplegenomes.RAST.CDS.2841 or Carnobacterium_maltaromaticum_A42_bc86__testmultiplegenomes.RAST.CDS.4427 or Carnobacterium_maltaromaticum_A42_bc86__testmultiplegenomes.RAST.CDS.1214 or Carnobacterium_maltaromaticum_A42_bc86__testmultiplegenomes.RAST.CDS.1156 or Carnobacterium_maltaromaticum_A42_bc86__testmultiplegenomes.RAST.CDS.3602 or Carnobacterium_maltaromaticum_A42_bc86__testmultiplegenomes.RAST.CDS.3882 or Carnobacterium_maltaromaticum_A42_bc86__testmultiplegenomes.RAST.CDS.242 or Carnobacterium_maltaromaticum_A42_bc86__testmultiplegenomes.RAST.CDS.3881 or Carnobacterium_maltaromaticum_A42_bc86__testmultiplegenomes.RAST.CDS.1277 or Carnobacterium_maltaromaticum_A42_bc86__testmultiplegenomes.RAST.CDS.2840 | -
R_rxn08025: Arbutin 6 phosphate glucohydrolase | H2O + Arbutin 6-phosphate ⇌ D-Glucose 6-phosphate + Hydroquinone | cytosol | 3.2.1.86 | Carnobacterium_maltaromaticum_A42_bc86__testmultiplegenomes.RAST.CDS.957 or Carnobacterium_maltaromaticum_A42_bc86__testmultiplegenomes.RAST.CDS.174 or Carnobacterium_maltaromaticum_A42_bc86__testmultiplegenomes.RAST.CDS.3600 or Carnobacterium_maltaromaticum_A42_bc86__testmultiplegenomes.RAST.CDS.736 or Carnobacterium_maltaromaticum_A42_bc86__testmultiplegenomes.RAST.CDS.3601 or Carnobacterium_maltaromaticum_A42_bc86__testmultiplegenomes.RAST.CDS.4112 or Carnobacterium_maltaromaticum_A42_bc86__testmultiplegenomes.RAST.CDS.3717 or Carnobacterium_maltaromaticum_A42_bc86__testmultiplegenomes.RAST.CDS.173 or Carnobacterium_maltaromaticum_A42_bc86__testmultiplegenomes.RAST.CDS.3742 or Carnobacterium_maltaromaticum_A42_bc86__testmultiplegenomes.RAST.CDS.160 or Carnobacterium_maltaromaticum_A42_bc86__testmultiplegenomes.RAST.CDS.296 or Carnobacterium_maltaromaticum_A42_bc86__testmultiplegenomes.RAST.CDS.3027 or Carnobacterium_maltaromaticum_A42_bc86__testmultiplegenomes.RAST.CDS.4110 or Carnobacterium_maltaromaticum_A42_bc86__testmultiplegenomes.RAST.CDS.820 or Carnobacterium_maltaromaticum_A42_bc86__testmultiplegenomes.RAST.CDS.3743 or Carnobacterium_maltaromaticum_A42_bc86__testmultiplegenomes.RAST.CDS.4111 or Carnobacterium_maltaromaticum_A42_bc86__testmultiplegenomes.RAST.CDS.821 or Carnobacterium_maltaromaticum_A42_bc86__testmultiplegenomes.RAST.CDS.2841 or Carnobacterium_maltaromaticum_A42_bc86__testmultiplegenomes.RAST.CDS.3716 or Carnobacterium_maltaromaticum_A42_bc86__testmultiplegenomes.RAST.CDS.297 or Carnobacterium_maltaromaticum_A42_bc86__testmultiplegenomes.RAST.CDS.1156 or Carnobacterium_maltaromaticum_A42_bc86__testmultiplegenomes.RAST.CDS.3602 or Carnobacterium_maltaromaticum_A42_bc86__testmultiplegenomes.RAST.CDS.4427 or Carnobacterium_maltaromaticum_A42_bc86__testmultiplegenomes.RAST.CDS.1214 or Carnobacterium_maltaromaticum_A42_bc86__testmultiplegenomes.RAST.CDS.3881 or Carnobacterium_maltaromaticum_A42_bc86__testmultiplegenomes.RAST.CDS.242 or Carnobacterium_maltaromaticum_A42_bc86__testmultiplegenomes.RAST.CDS.1277 or Carnobacterium_maltaromaticum_A42_bc86__testmultiplegenomes.RAST.CDS.3882 or Carnobacterium_maltaromaticum_A42_bc86__testmultiplegenomes.RAST.CDS.2840 | -
R_rxn08933: Maltodextrin glucosidase maltotetraose | H2O + Maltotetraose ⇌ D-Glucose + Maltotriose | cytosol | - | Carnobacterium_maltaromaticum_A42_bc86__testmultiplegenomes.RAST.CDS.3091 | -
R_rxn08936: Maltodextrin glucosidase maltoheptaose | H2O + Maltoheptaose ⇌ D-Glucose + Maltohexaose | cytosol | - | Carnobacterium_maltaromaticum_A42_bc86__testmultiplegenomes.RAST.CDS.3091 | -
R_rxn01103: 3 Phospho D glyceroyl phosphate phosphohydrolase | H2O + 3-Phospho-D-glyceroyl phosphate → Phosphate + H+ + 3-Phospho-D-glycerate | cytosol | 3.6.1.7 | Carnobacterium_maltaromaticum_A42_bc86__testmultiplegenomes.RAST.CDS.2689 | -
R_rxn01133: Acetyl CoA maltose O acetyltransferase | Acetyl-CoA + Maltose → CoA + Acetyl-maltose | cytosol | 2.3.1.79 | Carnobacterium_maltaromaticum_A42_bc86__testmultiplegenomes.RAST.CDS.341 or Carnobacterium_maltaromaticum_A42_bc86__testmultiplegenomes.RAST.CDS.1204 | -
R_rxn01241: Dihydrolipoamide NAD plus oxidoreductase | NAD+ + Dihydrolipoamide ⇌ H+ + NADH + Lipoamide | cytosol | 1.8.1.4 | Carnobacterium_maltaromaticum_A42_bc86__testmultiplegenomes.RAST.CDS.1752 or Carnobacterium_maltaromaticum_A42_bc86__testmultiplegenomes.RAST.CDS.1751 | -
R_rxn01259: Isomaltose 6 alpha D glucanohydrolase | H2O + Isomaltose → 2 D-Glucose | cytosol | 3.2.1.10 | Carnobacterium_maltaromaticum_A42_bc86__testmultiplegenomes.RAST.CDS.3091 | -
R_rxn02898: O Succinylbenzoyl CoA 1 4 dihydroxy 2 naphthoate lyase | O-Succinylbenzoyl-CoA → CoA + 1,4-Dihydroxy-2-naphthoate | cytosol | 4.1.3.36 | Carnobacterium_maltaromaticum_A42_bc86__testmultiplegenomes.RAST.CDS.4067 or Carnobacterium_maltaromaticum_A42_bc86__testmultiplegenomes.RAST.CDS.4068 | -
R_rxn03194: S 2 Aceto 2 hydroxybutanoate pyruvate lyase carboxylating | Hydroxy ethyl Thiamin diphosphate + 2-Oxobutanoate ⇌ Thiamine diphosphate + (S)-2-Aceto-2-hydroxybutanoate | cytosol | 2.2.1.6 | Carnobacterium_maltaromaticum_A42_bc86__testmultiplegenomes.RAST.CDS.4567 and (Carnobacterium_maltaromaticum_A42_bc86__testmultiplegenomes.RAST.CDS.4569 or Carnobacterium_maltaromaticum_A42_bc86__testmultiplegenomes.RAST.CDS.4568) | -
bio1: GramNegativeBiomass auto biomass | 40.1102 ATP + 35.5403 H2O + 0.00280616 Thiamine diphosphate + 0.00280616 NAD+ + 0.00280616 Fe2+ + 0.00280616 Iron (Fe3+) + 0.00280616 NADP+ + 0.00280616 Reduced glutathione + 0.00280616 CoA + 0.0908319 UTP + 0.00280616 FMN + 0.00280616 FAD + 0.00280616 Pyridoxal 5'-phosphate + 0.127801 L-Methionine + 0.00280616 S-Adenosyl-L-methionine + 0.179456 L-Serine + 0.219088 L-Glutamate + 0.219088 L-Glutamine + 0.00280616 Protoheme + 0.135407 GTP + 0.200831 L-Aspartate + 0.427934 L-Alanine + 0.50987 Glycine + 0.00280616 UDP-N-acetyl-D-glucosamine + 0.285438 L-Lysine + 0.200831 L-Asparagine + 0.0841036 CTP + 0.00280616 Riboflavin + 0.246697 L-Arginine + 0.0472019 L-Tryptophan + 0.154519 L-Phenylalanine + 0.120677 L-Tyrosine + 0.0761465 L-Cysteine + 0.00280616 5,6,7,8-Tetrahydrofolate + 0.00280616 10-Formyltetrahydrofolate + 0.211073 L-Threonine + 0.00280616 Biotin + 0.375389 L-Leucine + 0.0210225 DATP + 0.0792636 L-Histidine + 0.352233 L-Valine + 0.00280616 5-Methyltetrahydrofolate + 0.184355 L-Proline + 0.00280616 Adenosylcobalamin + 0.011024 DGTP + 0.0210225 DTTP + 0.241799 L-Isoleucine + 0.011024 DCTP + 0.00280616 Siroheme + 0.0250106 Undecaprenyl diphosphate + 0.00280616 Manganese + 0.00280616 Zinc + 0.00280616 Putrescine + 0.00280616 Spermidine + 0.00280616 Potassium + 0.00280616 ACP + 0.00280616 Calcium + 0.00280616 Copper + 0.00280616 Magnesium + 0.00280616 Sulfate + 0.00280616 Chloride + 0.00280616 Co2+ + 0.00280616 Ubiquinone-8 + 0.00280616 Menaquinone 8 + 0.00280616 2-Demethylmenaquinone 8 + 0.0250106 Core oligosaccharide lipid A + 0.0311453 Phosphatidylglycerol (dioctadecanoyl, n-C18:0) + 0.0311453 Phosphatidylethanolamine (dioctadecanoyl, n-C18:0) + 0.0250106 PGP + 0.0311453 Cardiolipin (tetraoctadecanoyl, n-C18:0) + proteinsynth + dnarep + rnatrans → 40 ADP + 39.9972 Phosphate + 40 H+ + Biomass: total + 0.484611 Diphosphate + 0.00280616 5,6-Dimethylbenzimidazole + 0.00280616 Cobinamide + 0.00280616 Apoprotein + 0.0250106 PGPm1 | cytosol | - | - | -
R_rxn10199: Peptidoglycan subunit synthesis | Undecaprenyl-diphospho-N-acetylmuramoyl-(N-acetylglucosamine)-L-ala-D-glu-meso-2,6-diaminopimeloyl-D-ala-D-ala + PGPm1 ⇌ Undecaprenyl diphosphate + PGP | cytosol | - | Carnobacterium_maltaromaticum_A42_bc86__testmultiplegenomes.RAST.CDS.2749 or Carnobacterium_maltaromaticum_A42_bc86__testmultiplegenomes.RAST.CDS.2747 or Carnobacterium_maltaromaticum_A42_bc86__testmultiplegenomes.RAST.CDS.1427 or Carnobacterium_maltaromaticum_A42_bc86__testmultiplegenomes.RAST.CDS.2009 or Carnobacterium_maltaromaticum_A42_bc86__testmultiplegenomes.RAST.CDS.2010 or Carnobacterium_maltaromaticum_A42_bc86__testmultiplegenomes.RAST.CDS.2011 or Carnobacterium_maltaromaticum_A42_bc86__testmultiplegenomes.RAST.CDS.2748 | -
R_rxn03264: ATP L selenomethione S adenosyltransferase | ATP + H2O + Selenomethionine → Phosphate + H+ + Diphosphate + Se-Adenosylselenomethionine | cytosol | 2.5.1.6 | Carnobacterium_maltaromaticum_A42_bc86__testmultiplegenomes.RAST.CDS.1344 | -
R_rxn03269: dTDP 6 deoxy L mannose NADP plus 4 oxidoreductase | NADP+ + gdprmn ⇌ H+ + NADPH + gdpormn | cytosol | 1.1.1.133 | Carnobacterium_maltaromaticum_A42_bc86__testmultiplegenomes.RAST.CDS.3381 | -
R_rxn03406: Undecaprenyl diphospho N acetylmuramoyl N acetylglucosamine | ATP + Ammonium + Undecaprenyl-diphospho-N-acetylmuramoyl-(N-acetylglucosamine)-L-alanyl-D-glutamyl-L-lysyl-D-alanyl-D-alanine → ADP + Phosphate + H+ + Undecaprenyl-diphospho-N-acetylmuramoyl-(N-acetylglucosamine)-L-alanyl-D-glutaminyl-L-lysyl-D-alanyl-D-alanine | cytosol | 6.3.1.2 | Carnobacterium_maltaromaticum_A42_bc86__testmultiplegenomes.RAST.CDS.2576 or Carnobacterium_maltaromaticum_A42_bc86__testmultiplegenomes.RAST.CDS.2577 | -
R_rxn03409: Undecaprenyl diphospho N acetylmuramoyl N acetylglucosamine | ATP + Ammonium + Undecaprenyl-diphospho-N-acetylmuramoyl-(N-acetylglucosamine)-L-ala-D-glu-meso-2,6-diaminopimeloyl-D-ala-D-ala → ADP + Phosphate + H+ + Undecaprenyl-diphospho-N-acetylmuramoyl-(N-acetylglucosamine)-L-alanyl-D-glutaminyl-meso-2,6-diaminopimeloyl-D-alanyl-D-alanine | cytosol | 6.3.1.2 | Carnobacterium_maltaromaticum_A42_bc86__testmultiplegenomes.RAST.CDS.2577 or Carnobacterium_maltaromaticum_A42_bc86__testmultiplegenomes.RAST.CDS.2576 | -
R_rxn03892: R05613 | Isopentenyl diphosphate + All trans Pentaprenyl diphosphate → H+ + Diphosphate + All trans Hexaprenyl diphosphate | cytosol | 2.5.1.-, 2.5.1.33 | Carnobacterium_maltaromaticum_A42_bc86__testmultiplegenomes.RAST.CDS.4378 or (Carnobacterium_maltaromaticum_A42_bc86__testmultiplegenomes.RAST.CDS.4380 or Carnobacterium_maltaromaticum_A42_bc86__testmultiplegenomes.RAST.CDS.4379) | -
R_rxn03891: R05612 | Isopentenyl diphosphate + All trans Hexaprenyl diphosphate → H+ + Diphosphate + All-trans-Heptaprenyl diphosphate | cytosol | 2.5.1.-, 2.5.1.30 | (Carnobacterium_maltaromaticum_A42_bc86__testmultiplegenomes.RAST.CDS.4379 or Carnobacterium_maltaromaticum_A42_bc86__testmultiplegenomes.RAST.CDS.4380) and Carnobacterium_maltaromaticum_A42_bc86__testmultiplegenomes.RAST.CDS.4378 | -
R_rxn12008: R05611 | Isopentenyl diphosphate + All-trans-Heptaprenyl diphosphate → H+ + Diphosphate + All-trans-Octaprenyl diphosphate | cytosol | 2.5.1.- | unknown gene | -
R_rxn03932: ATP 5 dehydro 2 deoxy D gluconate 6 phosphotransferase | ATP + 2-Deoxy-5-keto-D-gluconic acid → ADP + H+ + 2-Deoxy-5-keto-D-gluconic acid 6-phosphate | cytosol | - | Carnobacterium_maltaromaticum_A42_bc86__testmultiplegenomes.RAST.CDS.2876 or Carnobacterium_maltaromaticum_A42_bc86__testmultiplegenomes.RAST.CDS.2874 or Carnobacterium_maltaromaticum_A42_bc86__testmultiplegenomes.RAST.CDS.2875 | -
R_rxn04132: R06063 | H2O + 5-Hydroxyisourate → H+ + CO2 + alltn_R | cytosol | - | unknown gene | -
R_rxn04133: R06064 | H2O + 5-Hydroxyisourate → H+ + CO2 + Allantoin | cytosol | - | unknown gene | -
R_rxn01748: Allantoin amidohydrolase | H2O + Allantoin ⇌ Allantoate | cytosol | 3.5.2.5 | Carnobacterium_maltaromaticum_A42_bc86__testmultiplegenomes.RAST.CDS.246 or Carnobacterium_maltaromaticum_A42_bc86__testmultiplegenomes.RAST.CDS.245 or Carnobacterium_maltaromaticum_A42_bc86__testmultiplegenomes.RAST.CDS.244 | -
R_rxn05247: FACOAL140ISO | ATP + CoA + Fatty acid (Iso-C14:0) → Diphosphate + AMP + itdcoa | cytosol | 6.2.1.3 | Carnobacterium_maltaromaticum_A42_bc86__testmultiplegenomes.RAST.CDS.215 | -
R_rxn05248: FACOAL150anteiso | ATP + CoA + Fatty acid (Anteiso-C15:0) → Diphosphate + AMP + aipdcoa | cytosol | 6.2.1.3 | Carnobacterium_maltaromaticum_A42_bc86__testmultiplegenomes.RAST.CDS.215 | -
R_rxn05249: FACOAL150ISO | ATP + CoA + Fatty acid (Iso-C15:0) → Diphosphate + AMP + ipdcoa | cytosol | 6.2.1.3 | Carnobacterium_maltaromaticum_A42_bc86__testmultiplegenomes.RAST.CDS.215 | -
R_rxn05250: FACOAL160ISO | ATP + CoA + Fatty acid (iso-C16:0) → Diphosphate + AMP + ihdcoa | cytosol | 6.2.1.3 | Carnobacterium_maltaromaticum_A42_bc86__testmultiplegenomes.RAST.CDS.215 | -
R_rxn05251: FACOAL170anteiso | ATP + CoA + Fatty acid (Anteiso-C17:0) → Diphosphate + AMP + aihpdcoa | cytosol | 6.2.1.3 | Carnobacterium_maltaromaticum_A42_bc86__testmultiplegenomes.RAST.CDS.215 | -
R_rxn05252: FACOAL170ISO | ATP + CoA + Fatty acid (Iso-C17:0) → Diphosphate + AMP + ihpdcoa | cytosol | 6.2.1.3 | Carnobacterium_maltaromaticum_A42_bc86__testmultiplegenomes.RAST.CDS.215 | -
R_rxn05361: 4 methyl 3 hydroxy hexanoyl ACP hydro lyase | 4-methyl-3-hydroxy-hexanoyl-ACP ⇌ H2O + 4mthex2eACP | cytosol | 4.2.1.0 | Carnobacterium_maltaromaticum_A42_bc86__testmultiplegenomes.RAST.CDS.2553 | -
R_rxn05433: 4 methyl trans hex 2 enoyl ACP NAD plus oxidoreductase A specific | H+ + NADH + 4mthex2eACP → NAD+ + 4mhexACP | cytosol | 1.3.1.0 | Carnobacterium_maltaromaticum_A42_bc86__testmultiplegenomes.RAST.CDS.3017 or Carnobacterium_maltaromaticum_A42_bc86__testmultiplegenomes.RAST.CDS.3018 | -
R_rxn05373: 10 methyl 3 hydroxy dodecanoyl ACP hydro lyase | 10m3hddcaACP ⇌ H2O + 10mtddec2eACP | cytosol | 4.2.1.0 | Carnobacterium_maltaromaticum_A42_bc86__testmultiplegenomes.RAST.CDS.2553 | -
R_rxn05436: 10 methyl trans dodec 2 enoyl ACP NAD plus oxidoreductase A specific | H+ + NADH + 10mtddec2eACP → NAD+ + 10mddcaACP | cytosol | 1.3.1.0 | Carnobacterium_maltaromaticum_A42_bc86__testmultiplegenomes.RAST.CDS.3017 or Carnobacterium_maltaromaticum_A42_bc86__testmultiplegenomes.RAST.CDS.3018 | -
R_rxn05381: 14 methyl 3 hydroxy hexa decanoyl ACP hydro lyase | 14m3hpalmACP ⇌ H2O + 14mtpalm2eACP | cytosol | 4.2.1.0 | Carnobacterium_maltaromaticum_A42_bc86__testmultiplegenomes.RAST.CDS.2553 | -
R_rxn05438: 14 methyl trans hexa dec 2 enoyl ACP NAD plus oxidoreductase A specific | H+ + NADH + 14mtpalm2eACP → NAD+ + 14mpalmACP | cytosol | 1.3.1.0 | Carnobacterium_maltaromaticum_A42_bc86__testmultiplegenomes.RAST.CDS.3017 or Carnobacterium_maltaromaticum_A42_bc86__testmultiplegenomes.RAST.CDS.3018 | -
R_rxn05386: 5 methyl 3 hydroxy hexanoyl ACP hydro lyase | 5m3hhexACP ⇌ H2O + 5mthex2eACP | cytosol | 4.2.1.0 | Carnobacterium_maltaromaticum_A42_bc86__testmultiplegenomes.RAST.CDS.2553 | -
R_rxn05439: 5 methyl trans hex 2 enoyl ACP NAD plus oxidoreductase A specific | H+ + NADH + 5mthex2eACP → NAD+ + 5mhexACP | cytosol | 1.3.1.0 | Carnobacterium_maltaromaticum_A42_bc86__testmultiplegenomes.RAST.CDS.3017 or Carnobacterium_maltaromaticum_A42_bc86__testmultiplegenomes.RAST.CDS.3018 | -
R_rxn05390: 7 methyl 3 hydroxy octanoyl ACP hydro lyase | 7m3hocACP ⇌ H2O + 7mtoct2eACP | cytosol | 4.2.1.0 | Carnobacterium_maltaromaticum_A42_bc86__testmultiplegenomes.RAST.CDS.2553 | -
R_rxn05440: 7 methyl trans oct 2 enoyl ACP NAD plus oxidoreductase A specific | H+ + NADH + 7mtoct2eACP → NAD+ + 7mocACP | cytosol | 1.3.1.0 | Carnobacterium_maltaromaticum_A42_bc86__testmultiplegenomes.RAST.CDS.3018 or Carnobacterium_maltaromaticum_A42_bc86__testmultiplegenomes.RAST.CDS.3017 | -
R_rxn05398: 11 methyl 3 hydroxy dodecanoyl ACP hydro lyase | 11m3hddcaACP ⇌ H2O + 11mtddec2eACP | cytosol | 4.2.1.0 | Carnobacterium_maltaromaticum_A42_bc86__testmultiplegenomes.RAST.CDS.2553 | -
R_rxn05442: 11 methyl trans dodec 2 enoyl ACP NAD plus oxidoreductase A specific | H+ + NADH + 11mtddec2eACP → NAD+ + 11mddcaACP | cytosol | 1.3.1.0 | Carnobacterium_maltaromaticum_A42_bc86__testmultiplegenomes.RAST.CDS.3018 or Carnobacterium_maltaromaticum_A42_bc86__testmultiplegenomes.RAST.CDS.3017 | -
R_rxn05406: 15 methyl 3 hydroxy hexa decanoyl ACP hydro lyase | 15m3hpalmACP ⇌ H2O + 15mtpalm2eACP | cytosol | 4.2.1.0 | Carnobacterium_maltaromaticum_A42_bc86__testmultiplegenomes.RAST.CDS.2553 | -
R_rxn05444: 15 methyl trans hexa dec 2 enoyl ACP NAD plus oxidoreductase A specific | H+ + NADH + 15mtpalm2eACP → NAD+ + 15mpalmACP | cytosol | 1.3.1.0 | Carnobacterium_maltaromaticum_A42_bc86__testmultiplegenomes.RAST.CDS.3017 or Carnobacterium_maltaromaticum_A42_bc86__testmultiplegenomes.RAST.CDS.3018 | -
R_rxn05434: 6 methyl trans oct 2 enoyl ACP NAD plus oxidoreductase A specific | H+ + NADH + 6mtoct2eACP → NAD+ + 6mocACP | cytosol | 1.3.1.0 | Carnobacterium_maltaromaticum_A42_bc86__testmultiplegenomes.RAST.CDS.3018 or Carnobacterium_maltaromaticum_A42_bc86__testmultiplegenomes.RAST.CDS.3017 | -
R_rxn05435: 8 methyl trans dec 2 enoyl ACP NAD plus oxidoreductase A specific | H+ + NADH + 8mtdec2eACP → NAD+ + 8mdcaACP | cytosol | 1.3.1.0 | Carnobacterium_maltaromaticum_A42_bc86__testmultiplegenomes.RAST.CDS.3017 or Carnobacterium_maltaromaticum_A42_bc86__testmultiplegenomes.RAST.CDS.3018 | -
R_rxn05437: 12 methyl trans tetra dec 2 enoyl ACP NAD plus oxidoreductase A specific | H+ + NADH + 12mtmrs2eACP → NAD+ + 12mmyrsACP | cytosol | 1.3.1.0 | Carnobacterium_maltaromaticum_A42_bc86__testmultiplegenomes.RAST.CDS.3017 or Carnobacterium_maltaromaticum_A42_bc86__testmultiplegenomes.RAST.CDS.3018 | -
R_rxn05441: 9 methyl trans dec 2 enoyl ACP NAD plus oxidoreductase A specific | H+ + NADH + 9mtdec2eACP → NAD+ + 9mdcaACP | cytosol | 1.3.1.0 | Carnobacterium_maltaromaticum_A42_bc86__testmultiplegenomes.RAST.CDS.3018 or Carnobacterium_maltaromaticum_A42_bc86__testmultiplegenomes.RAST.CDS.3017 | -
R_rxn05443: 13 methyl trans tetra dec 2 enoyl ACP NAD plus oxidoreductase A specific | H+ + NADH + 13mtmrs2eACP → NAD+ + 13mmyrsACP | cytosol | 1.3.1.0 | Carnobacterium_maltaromaticum_A42_bc86__testmultiplegenomes.RAST.CDS.3017 or Carnobacterium_maltaromaticum_A42_bc86__testmultiplegenomes.RAST.CDS.3018 | -
R_rxn05445: 4 methyl trans pent 2 enoyl ACP NAD plus oxidoreductase A specific | H+ + NADH + 4mtpent2eACP → NAD+ + 4mpentACP | cytosol | 1.3.1.0 | Carnobacterium_maltaromaticum_A42_bc86__testmultiplegenomes.RAST.CDS.3018 or Carnobacterium_maltaromaticum_A42_bc86__testmultiplegenomes.RAST.CDS.3017 | -
R_rxn05446: 6 methyl trans hept 2 enoyl ACP NAD plus oxidoreductase A specific | H+ + NADH + 6mthept2eACP → NAD+ + 6mheptACP | cytosol | 1.3.1.0 | Carnobacterium_maltaromaticum_A42_bc86__testmultiplegenomes.RAST.CDS.3017 or Carnobacterium_maltaromaticum_A42_bc86__testmultiplegenomes.RAST.CDS.3018 | -
R_rxn05447: 8 methyl trans non 2 enoyl ACP NAD plus oxidoreductase A specific | H+ + NADH + 8mtnon2eACP → NAD+ + 8mnonACP | cytosol | 1.3.1.0 | Carnobacterium_maltaromaticum_A42_bc86__testmultiplegenomes.RAST.CDS.3018 or Carnobacterium_maltaromaticum_A42_bc86__testmultiplegenomes.RAST.CDS.3017 | -
R_rxn05448: 10 methyl trans undec 2 enoyl ACP NAD plus oxidoreductase A specific | H+ + NADH + 10mtundec2eACP → NAD+ + 10mundecACP | cytosol | 1.3.1.0 | Carnobacterium_maltaromaticum_A42_bc86__testmultiplegenomes.RAST.CDS.3017 or Carnobacterium_maltaromaticum_A42_bc86__testmultiplegenomes.RAST.CDS.3018 | -
R_rxn05449: 12 methyl trans tridec 2 enoyl ACP NAD plus oxidoreductase A specific | H+ + NADH + 12mttritec2eACP → NAD+ + 12mtridecACP | cytosol | 1.3.1.0 | Carnobacterium_maltaromaticum_A42_bc86__testmultiplegenomes.RAST.CDS.3018 or Carnobacterium_maltaromaticum_A42_bc86__testmultiplegenomes.RAST.CDS.3017 | -
R_rxn05450: 14 methyl trans pentadec 2 enoyl ACP NAD plus oxidoreductase A specific | H+ + NADH + 14mtpentdec2eACP → NAD+ + 14mpentdecACP | cytosol | 1.3.1.0 | Carnobacterium_maltaromaticum_A42_bc86__testmultiplegenomes.RAST.CDS.3018 or Carnobacterium_maltaromaticum_A42_bc86__testmultiplegenomes.RAST.CDS.3017 | -
R_rxn05457: Acyl carrier protein acetyltransferase | CoA + Myristoyl-ACP (n-C14:0ACP) ⇌ Tetradecanoyl-CoA (n-C14:0CoA) + ACP | cytosol | - | Carnobacterium_maltaromaticum_A42_bc86__testmultiplegenomes.RAST.CDS.2558 or Carnobacterium_maltaromaticum_A42_bc86__testmultiplegenomes.RAST.CDS.2559 | -
R_rxn05459: stearyl ACP acyl carrier protein transferase | H+ + CoA + Octadecanoyl-ACP (n-C18:0ACP) ⇌ ACP + Stearoyl-CoA (n-C18:0CoA) | cytosol | 2.3.1.3 | (Carnobacterium_maltaromaticum_A42_bc86__testmultiplegenomes.RAST.CDS.2558 or Carnobacterium_maltaromaticum_A42_bc86__testmultiplegenomes.RAST.CDS.2559) or Carnobacterium_maltaromaticum_A42_bc86__testmultiplegenomes.RAST.CDS.662 | -
R_rxn08015: acyl acyl carrier protein synthetase n C14 1 | ATP + ACP + Tetradecenoate (n-C14:1) → 2 H+ + Diphosphate + AMP + Cis-tetradec-7-enoyl-[acyl-carrier protein] (n-C14:1) | cytosol | 6.2.1.20 | Carnobacterium_maltaromaticum_A42_bc86__testmultiplegenomes.RAST.CDS.1896 or Carnobacterium_maltaromaticum_A42_bc86__testmultiplegenomes.RAST.CDS.2561 | -
R_rxn08548: glycerol 3 phosphate acyltransferase C14 1 | 2 H+ + Glycerol 3-phosphate + Cis-tetradec-7-enoyl-[acyl-carrier protein] (n-C14:1) → ACP + 1-tetradec-7-enoyl-sn-glycerol 3-phosphate | cytosol | 2.3.1.15 | Carnobacterium_maltaromaticum_A42_bc86__testmultiplegenomes.RAST.CDS.2561 or Carnobacterium_maltaromaticum_A42_bc86__testmultiplegenomes.RAST.CDS.1896 | -
R_rxn08798: Lysophospholipase L1 2 acylglycerophosphotidate n C14 1 periplasm | H2O + 1-tetradec-7-enoyl-sn-glycerol 3-phosphate → 2 H+ + Glycerol 3-phosphate + Tetradecenoate (n-C14:1) | cytosol | 3.1.1.5 | Carnobacterium_maltaromaticum_A42_bc86__testmultiplegenomes.RAST.CDS.110 | -
R_rxn08546: glycerol 3 phosphate acyltransferase C12 0 | Glycerol 3-phosphate + Dodecanoyl-ACP (n-C12:0ACP) → ACP + 1-dodecanoyl-sn-glycerol 3-phosphate | cytosol | 2.3.1.15 | Carnobacterium_maltaromaticum_A42_bc86__testmultiplegenomes.RAST.CDS.2561 or Carnobacterium_maltaromaticum_A42_bc86__testmultiplegenomes.RAST.CDS.1896 | -
R_rxn08796: Lysophospholipase L1 2 acylglycerophosphotidate n C12 0 periplasm | H2O + 1-dodecanoyl-sn-glycerol 3-phosphate ⇌ H+ + Glycerol 3-phosphate + Dodecanoate (n-C12:0) | cytosol | 3.1.1.5 | Carnobacterium_maltaromaticum_A42_bc86__testmultiplegenomes.RAST.CDS.110 | -
R_rxn08020: laurate acyl carrier protein ligase | ATP + ACP + Dodecanoate (n-C12:0) → H+ + Diphosphate + AMP + Dodecanoyl-ACP (n-C12:0ACP) | cytosol | 6.2.1.20 | Carnobacterium_maltaromaticum_A42_bc86__testmultiplegenomes.RAST.CDS.1896 or Carnobacterium_maltaromaticum_A42_bc86__testmultiplegenomes.RAST.CDS.2561 | -
R_rxn08803: Lysophospholipase L1 2 acylglycerophosphoethanolamine n C12 0 periplasm | H2O + 1-Acyl-sn-glycero-3-phosphoethanolamine (n-C12:0) ⇌ H+ + Sn-Glycero-3-phosphoethanolamine + Dodecanoate (n-C12:0) | cytosol | 3.1.1.5 | Carnobacterium_maltaromaticum_A42_bc86__testmultiplegenomes.RAST.CDS.110 | -
R_rxn08810: Lysophospholipase L1 2 acylglycerophosphoglycerol n C12 0 periplasm | H2O + 1-Acyl-sn-glycero-3-phosphoglycerol (n-C12:0) ⇌ H+ + Dodecanoate (n-C12:0) + Glycerophosphoglycerol | cytosol | 3.1.1.5 | Carnobacterium_maltaromaticum_A42_bc86__testmultiplegenomes.RAST.CDS.110 | -
R_rxn08817: Lysophospholipase L2 2 acylglycerophosphotidate n C12 0 | H2O + 2-dodecanoyl-sn-glycerol 3-phosphate ⇌ 2 H+ + Glycerol 3-phosphate + Dodecanoate (n-C12:0) | cytosol | 3.1.1.5 | Carnobacterium_maltaromaticum_A42_bc86__testmultiplegenomes.RAST.CDS.110 | -
R_rxn08838: Lysophospholipase L2 2 acylglycerophosphoethanolamine n C12 0 | H2O + 2-Acyl-sn-glycero-3-phosphoethanolamine (n-C12:0) ⇌ H+ + Sn-Glycero-3-phosphoethanolamine + Dodecanoate (n-C12:0) | cytosol | 3.1.1.5 | Carnobacterium_maltaromaticum_A42_bc86__testmultiplegenomes.RAST.CDS.110 | -
R_rxn08845: Lysophospholipase L2 2 acylglycerophosphoglycerol n C12 0 | H2O + 2-Acyl-sn-glycero-3-phosphoglycerol (n-C12:0) ⇌ H+ + Dodecanoate (n-C12:0) + Glycerophosphoglycerol | cytosol | 3.1.1.5 | Carnobacterium_maltaromaticum_A42_bc86__testmultiplegenomes.RAST.CDS.110 | -
R_rxn08669: Glycerophosphodiester phosphodiesterase | H2O + Glycerophosphoglycerol → H+ + Glycerol 3-phosphate + Glycerol | cytosol | 3.1.4.46 | Carnobacterium_maltaromaticum_A42_bc86__testmultiplegenomes.RAST.CDS.2582 or Carnobacterium_maltaromaticum_A42_bc86__testmultiplegenomes.RAST.CDS.2583 or Carnobacterium_maltaromaticum_A42_bc86__testmultiplegenomes.RAST.CDS.3872 or Carnobacterium_maltaromaticum_A42_bc86__testmultiplegenomes.RAST.CDS.873 or Carnobacterium_maltaromaticum_A42_bc86__testmultiplegenomes.RAST.CDS.2150 or Carnobacterium_maltaromaticum_A42_bc86__testmultiplegenomes.RAST.CDS.3871 | -
R_rxn08549: glycerol 3 phosphate acyltransferase C16 0 | 2 H+ + Glycerol 3-phosphate + Palmitoyl-ACP (n-C16:0ACP) → ACP + 1-hexadecanoyl-sn-glycerol 3-phosphate | cytosol | 2.3.1.15 | Carnobacterium_maltaromaticum_A42_bc86__testmultiplegenomes.RAST.CDS.1896 or Carnobacterium_maltaromaticum_A42_bc86__testmultiplegenomes.RAST.CDS.2561 | -
R_rxn08799: Lysophospholipase L1 2 acylglycerophosphotidate n C16 0 periplasm | H2O + 1-hexadecanoyl-sn-glycerol 3-phosphate ⇌ 2 H+ + Glycerol 3-phosphate + Hexadecanoate (n-C16:0) | cytosol | 3.1.1.5 | Carnobacterium_maltaromaticum_A42_bc86__testmultiplegenomes.RAST.CDS.110 | -
R_rxn08557: glycerol 3 phosphate dehydrogenase menaquinone 8 | Glycerol 3-phosphate + Menaquinone 8 → Dihydroxyacetone phosphate + Menaquinol 8 | cytosol | 1.1.99.5 | Carnobacterium_maltaromaticum_A42_bc86__testmultiplegenomes.RAST.CDS.1366 | -
R_rxn13648: nitrite Reductase Menaquinole 8 periplasm | 2 H+ + Nitrite + 3 Menaquinol 8 → 2 H2O + Ammonium + 3 Menaquinone 8 | cytosol | - | unknown gene | -
R_rxn08793: L Lactate dehydrogenase menaquinone | L-Lactate + Menaquinone 8 → Pyruvate + Menaquinol 8 | cytosol | 1.1.2.3 | Carnobacterium_maltaromaticum_A42_bc86__testmultiplegenomes.RAST.CDS.823 or Carnobacterium_maltaromaticum_A42_bc86__testmultiplegenomes.RAST.CDS.1754 or Carnobacterium_maltaromaticum_A42_bc86__testmultiplegenomes.RAST.CDS.622 or Carnobacterium_maltaromaticum_A42_bc86__testmultiplegenomes.RAST.CDS.1024 or Carnobacterium_maltaromaticum_A42_bc86__testmultiplegenomes.RAST.CDS.822 or Carnobacterium_maltaromaticum_A42_bc86__testmultiplegenomes.RAST.CDS.1753 or Carnobacterium_maltaromaticum_A42_bc86__testmultiplegenomes.RAST.CDS.621 or Carnobacterium_maltaromaticum_A42_bc86__testmultiplegenomes.RAST.CDS.1025 | -
R_rxn00411: CTP pyruvate 2 O phosphotransferase | Pyruvate + CTP → H+ + Phosphoenolpyruvate + CDP | cytosol | 2.7.1.40 | Carnobacterium_maltaromaticum_A42_bc86__testmultiplegenomes.RAST.CDS.1951 or Carnobacterium_maltaromaticum_A42_bc86__testmultiplegenomes.RAST.CDS.1949 or Carnobacterium_maltaromaticum_A42_bc86__testmultiplegenomes.RAST.CDS.1950 | -
R_rxn00460: UTP pyruvate 2 O phosphotransferase | Pyruvate + UTP → H+ + UDP + Phosphoenolpyruvate | cytosol | 2.7.1.40 | Carnobacterium_maltaromaticum_A42_bc86__testmultiplegenomes.RAST.CDS.1951 or Carnobacterium_maltaromaticum_A42_bc86__testmultiplegenomes.RAST.CDS.1949 or Carnobacterium_maltaromaticum_A42_bc86__testmultiplegenomes.RAST.CDS.1950 | -
R_rxn01151: 3 deoxy D manno octulosonate D arabinose lyase pyruvate forming | Pyruvate + D Arabinose → 3-Deoxy-D-manno-2-octulosonate | cytosol | 4.1.2.23 | unknown gene | -
R_rxn08971: NADH dehydrogenase menaquinone 8 0 protons | H+ + NADH + Menaquinone 8 → NAD+ + Menaquinol 8 | cytosol | 1.6.5.3 | Carnobacterium_maltaromaticum_A42_bc86__testmultiplegenomes.RAST.CDS.1188 or Carnobacterium_maltaromaticum_A42_bc86__testmultiplegenomes.RAST.CDS.1187 or Carnobacterium_maltaromaticum_A42_bc86__testmultiplegenomes.RAST.CDS.2090 or Carnobacterium_maltaromaticum_A42_bc86__testmultiplegenomes.RAST.CDS.987 or Carnobacterium_maltaromaticum_A42_bc86__testmultiplegenomes.RAST.CDS.2091 or Carnobacterium_maltaromaticum_A42_bc86__testmultiplegenomes.RAST.CDS.2965 | -
R_rxn08668: Glycerophosphodiester phosphodiesterase Glycerophosphoserine | H2O + Glycerophosphoserine ⇌ H+ + L-Serine + Glycerol 3-phosphate | cytosol | 3.1.4.46 | Carnobacterium_maltaromaticum_A42_bc86__testmultiplegenomes.RAST.CDS.3871 or Carnobacterium_maltaromaticum_A42_bc86__testmultiplegenomes.RAST.CDS.873 or Carnobacterium_maltaromaticum_A42_bc86__testmultiplegenomes.RAST.CDS.2150 or Carnobacterium_maltaromaticum_A42_bc86__testmultiplegenomes.RAST.CDS.2582 or Carnobacterium_maltaromaticum_A42_bc86__testmultiplegenomes.RAST.CDS.2583 or Carnobacterium_maltaromaticum_A42_bc86__testmultiplegenomes.RAST.CDS.3872 | -
R_rxn08797: Lysophospholipase L1 2 acylglycerophosphotidate n C14 0 periplasm | H2O + 1-tetradecanoyl-sn-glycerol 3-phosphate ⇌ H+ + Glycerol 3-phosphate + Tetradecanoate (n-C14:0) | cytosol | 3.1.1.5 | Carnobacterium_maltaromaticum_A42_bc86__testmultiplegenomes.RAST.CDS.110 | -
R_rxn08800: Lysophospholipase L1 2 acylglycerophosphotidate n C16 1 periplasm | H2O + 1-hexadec-9-enoyl-sn-glycerol 3-phosphate ⇌ 2 H+ + Glycerol 3-phosphate + Hexadecenoate (n-C16:1) | cytosol | 3.1.1.5 | Carnobacterium_maltaromaticum_A42_bc86__testmultiplegenomes.RAST.CDS.110 | -
R_rxn08801: Lysophospholipase L1 2 acylglycerophosphotidate n C18 0 periplasm | H2O + 1-octadecanoyl-sn-glycerol 3-phosphate ⇌ H+ + Glycerol 3-phosphate + Octadecanoate (n-C18:0) | cytosol | 3.1.1.5 | Carnobacterium_maltaromaticum_A42_bc86__testmultiplegenomes.RAST.CDS.110 | -
R_rxn08802: Lysophospholipase L1 2 acylglycerophosphotidate n C18 1 periplasm | H2O + 1-octadec-11-enoyl-sn-glycerol 3-phosphate ⇌ 2 H+ + Glycerol 3-phosphate + Octadecenoate (n-C18:1) | cytosol | 3.1.1.5 | Carnobacterium_maltaromaticum_A42_bc86__testmultiplegenomes.RAST.CDS.110 | -
R_rxn08818: Lysophospholipase L2 2 acylglycerophosphotidate n C14 0 | H2O + 2-tetradecanoyl-sn-glycerol 3-phosphate ⇌ 2 H+ + Glycerol 3-phosphate + Tetradecanoate (n-C14:0) | cytosol | 3.1.1.5 | Carnobacterium_maltaromaticum_A42_bc86__testmultiplegenomes.RAST.CDS.110 | -
R_rxn08820: Lysophospholipase L2 2 acylglycerophosphotidate n C16 0 | H2O + 2-hexadecanoyl-sn-glycerol 3-phosphate ⇌ 2 H+ + Glycerol 3-phosphate + Hexadecanoate (n-C16:0) | cytosol | 3.1.1.5 | Carnobacterium_maltaromaticum_A42_bc86__testmultiplegenomes.RAST.CDS.110 | -
R_rxn08821: Lysophospholipase L2 2 acylglycerophosphotidate n C16 1 | H2O + 2-hexadec-9-enoyl-sn-glycerol 3-phosphate ⇌ 2 H+ + Glycerol 3-phosphate + Hexadecenoate (n-C16:1) | cytosol | 3.1.1.5 | Carnobacterium_maltaromaticum_A42_bc86__testmultiplegenomes.RAST.CDS.110 | -
R_rxn08822: Lysophospholipase L2 2 acylglycerophosphotidate n C18 0 | H2O + 2-octadecanoyl-sn-glycerol 3-phosphate ⇌ 2 H+ + Glycerol 3-phosphate + Octadecanoate (n-C18:0) | cytosol | 3.1.1.5 | Carnobacterium_maltaromaticum_A42_bc86__testmultiplegenomes.RAST.CDS.110 | -
R_rxn08823: Lysophospholipase L2 2 acylglycerophosphotidate n C18 1 | H2O + 2-octadec-11-enoyl-sn-glycerol 3-phosphate ⇌ 2 H+ + Glycerol 3-phosphate + Octadecenoate (n-C18:1) | cytosol | 3.1.1.5 | Carnobacterium_maltaromaticum_A42_bc86__testmultiplegenomes.RAST.CDS.110 | -
R_rxn09108: Phosphatidylglycerol synthase n C12 0 | Glycerol 3-phosphate + CDP-1,2-didodecanoylglycerol ⇌ CMP + Phosphatidylglycerophosphate (didodecanoyl, n-C12:0) | cytosol | 2.7.8.5 | Carnobacterium_maltaromaticum_A42_bc86__testmultiplegenomes.RAST.CDS.2660 | -
R_rxn09109: Phosphatidylglycerol synthase n C14 0 | Glycerol 3-phosphate + CDP-1,2-ditetradecanoylglycerol ⇌ CMP + Phosphatidylglycerophosphate (ditetradecanoyl, n-C14:0) | cytosol | 2.7.8.5 | Carnobacterium_maltaromaticum_A42_bc86__testmultiplegenomes.RAST.CDS.2660 | -
R_rxn09110: Phosphatidylglycerol synthase n C14 1 | Glycerol 3-phosphate + CDP-1,2-ditetradec-7-enoylglycerol ⇌ CMP + Phosphatidylglycerophosphate (ditetradec-7-enoyl, n-C14:1) | cytosol | 2.7.8.5 | Carnobacterium_maltaromaticum_A42_bc86__testmultiplegenomes.RAST.CDS.2660 | -